C_beijerinckii_791 (DriesClose/Validation-PaRMMoSaHN): L-isoleucine degradation II
Organism: an organism or community that the file does not name
21 reactions and 12 genes.

1. Ethanol:NAD+ oxidoreductase (rxn00543_c0), EC 1.1.1.1
   NAD + Ethanol <=> H+ + NADH + Acetaldehyde  (cytosol)
   Genes: HFBJIN_01535 or HFBJIN_08115
   KEGG R00754; MetaNetX MNXR95725

2. Glycerol:NAD+ oxidoreductase (rxn00763_c0), EC 1.1.1.1
   NAD + Glycerol <=> H+ + NADH + D-Glyceraldehyde  (cytosol)
   Genes: HFBJIN_01535 or HFBJIN_08115 or HFBJIN_18060 or HFBJIN_19080
   KEGG R01036; MetaNetX MNXR95709

3. L-Leucine:2-oxoglutarate aminotransferase (rxn00806_c0), EC 2.6.1.42
   2-Oxoglutarate + L-Leucine <=> L-Glutamate + 4MOP  (cytosol)
   Genes: HFBJIN_05660
   KEGG R01090; MetaNetX MNXR96229

4. L-Valine:2-oxoglutarate aminotransferase (rxn00903_c0), EC 2.6.1.42
   2-Oxoglutarate + L-Valine <=> L-Glutamate + 3-Methyl-2-oxobutanoate  (cytosol)
   Genes: HFBJIN_05660
   KEGG R01214; MetaNetX MNXR96230

5. L-Isoleucine:2-oxoglutarate aminotransferase (rxn01575_c0), EC 2.6.1.42
   2-Oxoglutarate + L-Isoleucine <=> L-Glutamate + 3MOP  (cytosol)
   Genes: HFBJIN_05660
   KEGG R02199; MetaNetX MNXR96228

6. (3S)-3-Methyl-2-oxopentanoate carboxy-lyase (rxn02748_c0), EC 4.1.1.72
   H+ + 3MOP => CO2 + 2-Methylbutanal  (cytosol)
   KEGG R03894; MetaNetX MNXR94925

7. Retinol:NAD+ oxidoreductase (rxn01530_c0), EC 1.1.1.1
   NAD + Retinol <=> H+ + NADH + Retinal  (cytosol)
   Genes: HFBJIN_01535 or HFBJIN_08115 or HFBJIN_17920
   KEGG R02124; MetaNetX MNXR103439

8. Propane-1,3-diol:NAD+ 1-oxidoreductase (rxn01710_c0), EC 1.1.1.1
   H+ + NADH + Propanal <=> NAD + Optal  (cytosol)
   Genes: HFBJIN_01535 or HFBJIN_08115 or HFBJIN_08875 or HFBJIN_10030 or HFBJIN_11365 or HFBJIN_12605 or HFBJIN_22385 or HFBJIN_23140
   KEGG R02377; MetaNetX MNXR95727

9. Phenylethylalcohol:NAD+ oxidoreductase (rxn01902_c0), EC 1.1.1.1
   NAD + 2-phenylethanol <=> H+ + NADH + alpha-Tolualdehyde  (cytosol)
   Genes: HFBJIN_01535 or HFBJIN_08115
   KEGG R02611; MetaNetX MNXR95722

10. 4-Hydroxyphenylethanol:NAD+ oxidoreductase (rxn02996_c0), EC 1.1.1.1
   NAD + Tyrosol <=> H+ + NADH + 4-Hydroxyphenylacetaldehyde  (cytosol)
   Genes: HFBJIN_01535 or HFBJIN_08115
   KEGG R04304; MetaNetX MNXR108795

11. rxn03282 (rxn03282_c0), EC 1.1.1.1
   NAD + 5beta-Cholestane-3alpha,7alpha,26-triol <=> H+ + NADH + 3alpha,7alpha-Dihydroxy-5beta-cholestan-26-al  (cytosol)
   Genes: HFBJIN_01535 or HFBJIN_08115
   KEGG R04805; MetaNetX MNXR109129

12. 3,4-Dihydroxyphenylethyleneglycol:NAD+ oxidoreductase (rxn03333_c0), EC 1.1.1.1
   NAD + 3,4-Dihydroxyphenylethyleneglycol <=> H+ + NADH + 3,4-Dihydroxymandelaldehyde  (cytosol)
   Genes: HFBJIN_01535 or HFBJIN_08115
   KEGG R04880; MetaNetX MNXR94833

13. 3-Methylbutanol:NAD(P) oxidoreductase (rxn03955_c0), EC 1.1.1.1
   NAD + Isoamyl alcohol <=> H+ + NADH + 3-Methylbutanal  (cytosol)
   Genes: HFBJIN_01535 or HFBJIN_08115
   MetaNetX MNXR95720

14. 1-hydroxymethylnaphthalene:NAD+ oxidoreductase (rxn04726_c0), EC 1.1.1.1
   NAD + 1-Naphthalenemethanol <=> H+ + NADH + 1-Naphthaldehyde  (cytosol)
   Genes: HFBJIN_01535 or HFBJIN_08115
   KEGG R06917; MetaNetX MNXR110642

15. (2-naphthyl)methanol:NAD+ oxidoreductase (rxn04736_c0), EC 1.1.1.1
   NAD + (2-Naphthyl)methanol <=> H+ + NADH + 2-Naphthaldehyde  (cytosol)
   Genes: HFBJIN_01535 or HFBJIN_08115
   KEGG R06927; MetaNetX MNXR110652

16. Trichloroethanol:NAD+ oxidoreductase (rxn04908_c0), EC 1.1.1.1
   H+ + NADH + Chloral hydrate => H2O + NAD + Trichloroethanol  (cytosol)
   Genes: HFBJIN_01535 or HFBJIN_08115
   KEGG R07105; MetaNetX MNXR110813

17. alcophosphamide:NAD+ oxidoreductase (rxn11809_c0), EC 1.1.1.1
   H+ + NADH + Aldophosphamide <=> NAD + Alcophosphamide  (cytosol)
   Genes: HFBJIN_01535 or HFBJIN_08115
   KEGG R08281; MetaNetX MNXR111836

18. 2-phenyl-1,3-propanediol monocarbamate:NAD+ oxidoreductase (rxn11834_c0), EC 1.1.1.1
   NAD + 2-Phenyl-1,3-propanediol monocarbamate <=> H+ + NADH + 3-Carbamoyl-2-phenylpropionaldehyde  (cytosol)
   Genes: HFBJIN_01535 or HFBJIN_08115
   KEGG R08306; MetaNetX MNXR111858

19. 4-hydroxy-5-phenyltetrahydro-1,3-oxazin-2-one:NAD+ oxidoreductase (rxn11838_c0), EC 1.1.1.1
   NAD + 4-Hydroxy-5-phenyltetrahydro-1,3-oxazin-2-one <=> H+ + NADH + 5-Phenyl-1,3-oxazinane-2,4-dione  (cytosol)
   Genes: HFBJIN_01535 or HFBJIN_08115
   KEGG R08310; MetaNetX MNXR111862

20. trans-3-Chloro-2-propene-1-ol:NAD+ oxidoreductase (rxn14054_c0), EC 1.1.1.1
   NAD + trans-3-Chloro-2-propene-1-ol <=> H+ + NADH + 3-Chloroallyl aldehyde  (cytosol)
   Genes: HFBJIN_01535 or HFBJIN_08115
   KEGG R05233; MetaNetX MNXR109409

21. cis-3-Chloro-2-propene-1-ol:NAD+ oxidoreductase (rxn14089_c0), EC 1.1.1.1
   NAD + cis-3-Chloro-2-propene-1-ol <=> H+ + NADH + cis-3-Chloroallyl aldehyde  (cytosol)
   Genes: HFBJIN_01535 or HFBJIN_08115
   KEGG R05234; MetaNetX MNXR109410

Genes: HFBJIN_01535, HFBJIN_08115, HFBJIN_18060, HFBJIN_19080, HFBJIN_05660, HFBJIN_17920, HFBJIN_08875, HFBJIN_10030, HFBJIN_11365, HFBJIN_12605, HFBJIN_22385, HFBJIN_23140